One subsystem of Andres (Talon-Jost/SynCom), a genome-scale metabolic model of an organism or community that the file does not name: 42 reactions and 33 genes.

1. 2,5-dioxopentanoate:NADP+ 5-oxidoreductase, EC 1.2.1.26
   H2O + NADP + 2,5-Dioxopentanoate ⇌ 2 H+ + 2-Oxoglutarate + NADPH  (cytosol)
   Genes: gnl_DSMZ_unitig_0_quiver_consensus_1266793_1265372 or gnl_DSMZ_unitig_0_quiver_consensus_1271596_1270181 or gnl_DSMZ_unitig_0_quiver_consensus_2336076_2337554 or gnl_DSMZ_unitig_0_quiver_consensus_240730_242166 or gnl_DSMZ_unitig_0_quiver_consensus_2675802_2677316 or gnl_DSMZ_unitig_0_quiver_consensus_3129301_3130752 or gnl_DSMZ_unitig_0_quiver_consensus_3474543_3475964 or gnl_DSMZ_unitig_0_quiver_consensus_3929091_3930542 or gnl_DSMZ_unitig_0_quiver_consensus_398703_397282 or gnl_DSMZ_unitig_0_quiver_consensus_4062040_4060589 or gnl_DSMZ_unitig_0_quiver_consensus_4098407_4096932 or gnl_DSMZ_unitig_0_quiver_consensus_4192410_4190968 or gnl_DSMZ_unitig_0_quiver_consensus_4339104_4340543 or gnl_DSMZ_unitig_0_quiver_consensus_4456530_4457885 or gnl_DSMZ_unitig_0_quiver_consensus_5575875_5574460 or gnl_DSMZ_unitig_0_quiver_consensus_5932850_5931411 or gnl_DSMZ_unitig_0_quiver_consensus_6231957_6233459 or gnl_DSMZ_unitig_0_quiver_consensus_6529508_6530965 or gnl_DSMZ_unitig_0_quiver_consensus_6630116_6631471 or gnl_DSMZ_unitig_0_quiver_consensus_6859512_6858040 or gnl_DSMZ_unitig_0_quiver_consensus_819159_820610 or gnl_DSMZ_unitig_0_quiver_consensus_839521_840966

2. Acetaldehyde:NAD+ oxidoreductase, EC 1.2.1.5
   H2O + NAD + Acetaldehyde → 2 H+ + NADH + Acetate  (cytosol)
   Genes: gnl_DSMZ_unitig_0_quiver_consensus_1266793_1265372 or gnl_DSMZ_unitig_0_quiver_consensus_1271596_1270181 or gnl_DSMZ_unitig_0_quiver_consensus_2336076_2337554 or gnl_DSMZ_unitig_0_quiver_consensus_240730_242166 or gnl_DSMZ_unitig_0_quiver_consensus_2675802_2677316 or gnl_DSMZ_unitig_0_quiver_consensus_3129301_3130752 or gnl_DSMZ_unitig_0_quiver_consensus_3474489_3475952 or gnl_DSMZ_unitig_0_quiver_consensus_3929091_3930542 or gnl_DSMZ_unitig_0_quiver_consensus_398703_397282 or gnl_DSMZ_unitig_0_quiver_consensus_4062040_4060589 or gnl_DSMZ_unitig_0_quiver_consensus_4098407_4096932 or gnl_DSMZ_unitig_0_quiver_consensus_4192410_4190968 or gnl_DSMZ_unitig_0_quiver_consensus_4339104_4340543 or gnl_DSMZ_unitig_0_quiver_consensus_5575875_5574460 or gnl_DSMZ_unitig_0_quiver_consensus_5932850_5931411 or gnl_DSMZ_unitig_0_quiver_consensus_6231957_6233459 or gnl_DSMZ_unitig_0_quiver_consensus_6529508_6530965 or gnl_DSMZ_unitig_0_quiver_consensus_6630116_6631471 or gnl_DSMZ_unitig_0_quiver_consensus_6859512_6858040

3. 3-aminopropanal:NAD+ oxidoreductase, EC 1.2.1.19, 1.5.1.35
   2 H+ + NADH + beta-Alanine ⇌ H2O + NAD + 3-Aminopropanal  (cytosol)
   Genes: gnl_DSMZ_unitig_0_quiver_consensus_1266793_1265372 or gnl_DSMZ_unitig_0_quiver_consensus_1271596_1270181 or gnl_DSMZ_unitig_0_quiver_consensus_2336076_2337554 or gnl_DSMZ_unitig_0_quiver_consensus_240730_242166 or gnl_DSMZ_unitig_0_quiver_consensus_2675802_2677316 or gnl_DSMZ_unitig_0_quiver_consensus_3129301_3130752 or gnl_DSMZ_unitig_0_quiver_consensus_3474489_3475952 or gnl_DSMZ_unitig_0_quiver_consensus_3929091_3930542 or gnl_DSMZ_unitig_0_quiver_consensus_398703_397282 or gnl_DSMZ_unitig_0_quiver_consensus_4062040_4060589 or gnl_DSMZ_unitig_0_quiver_consensus_4098407_4096932 or gnl_DSMZ_unitig_0_quiver_consensus_4192410_4190968 or gnl_DSMZ_unitig_0_quiver_consensus_4339104_4340543 or gnl_DSMZ_unitig_0_quiver_consensus_5575875_5574460 or gnl_DSMZ_unitig_0_quiver_consensus_5932850_5931411 or gnl_DSMZ_unitig_0_quiver_consensus_6231957_6233459 or gnl_DSMZ_unitig_0_quiver_consensus_6529508_6530965 or gnl_DSMZ_unitig_0_quiver_consensus_6630116_6631471 or gnl_DSMZ_unitig_0_quiver_consensus_6859512_6858040

4. D-Glyceraldehyde:NAD+ oxidoreductase, EC 1.2.1.3, 1.1.1.70
   H2O + NAD + D-Glyceraldehyde → 2 H+ + NADH + Glycerate  (cytosol)
   Genes: gnl_DSMZ_unitig_0_quiver_consensus_1266793_1265372 or gnl_DSMZ_unitig_0_quiver_consensus_1271596_1270181 or gnl_DSMZ_unitig_0_quiver_consensus_2336076_2337554 or gnl_DSMZ_unitig_0_quiver_consensus_240730_242166 or gnl_DSMZ_unitig_0_quiver_consensus_2675802_2677316 or gnl_DSMZ_unitig_0_quiver_consensus_3129301_3130752 or gnl_DSMZ_unitig_0_quiver_consensus_3474543_3475964 or gnl_DSMZ_unitig_0_quiver_consensus_3929091_3930542 or gnl_DSMZ_unitig_0_quiver_consensus_398718_397255 or gnl_DSMZ_unitig_0_quiver_consensus_4062040_4060589 or gnl_DSMZ_unitig_0_quiver_consensus_4098407_4096932 or gnl_DSMZ_unitig_0_quiver_consensus_4192410_4190968 or gnl_DSMZ_unitig_0_quiver_consensus_4339104_4340543 or gnl_DSMZ_unitig_0_quiver_consensus_5575875_5574460 or gnl_DSMZ_unitig_0_quiver_consensus_6231957_6233459 or gnl_DSMZ_unitig_0_quiver_consensus_6529508_6530965 or gnl_DSMZ_unitig_0_quiver_consensus_6630116_6631471 or gnl_DSMZ_unitig_0_quiver_consensus_6859512_6858040

5. 4-Aminobutyraldehyde:NAD+ oxidoreductase, EC 1.2.1.3, 1.1.1.70
   H2O + NADP + 4-Aminobutanal → 2 H+ + NADPH + GABA  (cytosol)
   Genes: gnl_DSMZ_unitig_0_quiver_consensus_1266793_1265372 or gnl_DSMZ_unitig_0_quiver_consensus_1271596_1270181 or gnl_DSMZ_unitig_0_quiver_consensus_2336076_2337554 or gnl_DSMZ_unitig_0_quiver_consensus_240730_242166 or gnl_DSMZ_unitig_0_quiver_consensus_2675802_2677316 or gnl_DSMZ_unitig_0_quiver_consensus_3129301_3130752 or gnl_DSMZ_unitig_0_quiver_consensus_3474543_3475964 or gnl_DSMZ_unitig_0_quiver_consensus_3929091_3930542 or gnl_DSMZ_unitig_0_quiver_consensus_398718_397255 or gnl_DSMZ_unitig_0_quiver_consensus_4062040_4060589 or gnl_DSMZ_unitig_0_quiver_consensus_4098407_4096932 or gnl_DSMZ_unitig_0_quiver_consensus_4192410_4190968 or gnl_DSMZ_unitig_0_quiver_consensus_4339104_4340543 or gnl_DSMZ_unitig_0_quiver_consensus_5575875_5574460 or gnl_DSMZ_unitig_0_quiver_consensus_6231957_6233459 or gnl_DSMZ_unitig_0_quiver_consensus_6529508_6530965 or gnl_DSMZ_unitig_0_quiver_consensus_6630116_6631471 or gnl_DSMZ_unitig_0_quiver_consensus_6859512_6858040

6. Tryptamine:oxygen oxidoreductase(deaminating)(flavin-containing), EC 1.4.3.4, 1.4.3.9
   H2O + O2 + Tryptamine → H2O2 + NH3 + Indoleacetaldehyde  (cytosol)
   Genes: gnl_DSMZ_unitig_0_quiver_consensus_1566758_1568098

7. Indole-3-acetaldehyde:NAD+ oxidoreductase, EC 1.2.1.3, 1.1.1.70
   H2O + NAD + Indoleacetaldehyde ⇌ 2 H+ + NADH + Indoleacetate  (cytosol)
   Genes: gnl_DSMZ_unitig_0_quiver_consensus_1266793_1265372 or gnl_DSMZ_unitig_0_quiver_consensus_1271596_1270181 or gnl_DSMZ_unitig_0_quiver_consensus_2336076_2337554 or gnl_DSMZ_unitig_0_quiver_consensus_240730_242166 or gnl_DSMZ_unitig_0_quiver_consensus_2675802_2677316 or gnl_DSMZ_unitig_0_quiver_consensus_3129301_3130752 or gnl_DSMZ_unitig_0_quiver_consensus_3474543_3475964 or gnl_DSMZ_unitig_0_quiver_consensus_3929091_3930542 or gnl_DSMZ_unitig_0_quiver_consensus_398718_397255 or gnl_DSMZ_unitig_0_quiver_consensus_4062040_4060589 or gnl_DSMZ_unitig_0_quiver_consensus_4098407_4096932 or gnl_DSMZ_unitig_0_quiver_consensus_4192410_4190968 or gnl_DSMZ_unitig_0_quiver_consensus_4339104_4340543 or gnl_DSMZ_unitig_0_quiver_consensus_5575875_5574460 or gnl_DSMZ_unitig_0_quiver_consensus_6231957_6233459 or gnl_DSMZ_unitig_0_quiver_consensus_6529508_6530965 or gnl_DSMZ_unitig_0_quiver_consensus_6630116_6631471 or gnl_DSMZ_unitig_0_quiver_consensus_6859512_6858040

8. indole-3-ethanol:NADP+ oxidoreductase, EC 1.1.1.2
   NADP + Tryptophol ⇌ H+ + NADPH + Indoleacetaldehyde  (cytosol)
   Genes: gnl_DSMZ_unitig_0_quiver_consensus_1986969_1985962

9. Tyramine:oxygen oxidoreductase(deaminating)(flavin-containing), EC 1.4.3.4, 1.4.3.9
   H2O + O2 + Tyramine → H2O2 + NH3 + 4-Hydroxyphenylacetaldehyde  (cytosol)
   Genes: gnl_DSMZ_unitig_0_quiver_consensus_1566758_1568098

10. Aminoacetone:oxygen oxidoreductase(deaminating)(flavin-containing), EC 1.4.3.4, 1.4.3.9
   H2O + O2 + Aminoacetone → H2O2 + NH3 + 2-Oxopropanal  (cytosol)
   Genes: gnl_DSMZ_unitig_0_quiver_consensus_1566758_1568098

11. 4-[(1R)-2-Amino-1-hydroxyethyl]-1,2-benzenediol:oxygen oxidoreductase(deaminating)(flavin-containing), EC 1.4.3.4, 1.4.3.9
   H2O + O2 + Arterenol → H2O2 + NH3 + 3,4-Dihydroxymandelaldehyde  (cytosol)
   Genes: gnl_DSMZ_unitig_0_quiver_consensus_1566758_1568098

12. 3,4-Dihydroxymandelaldehyde:NAD+ oxidoreductase, EC 1.2.1.5
   H2O + NAD + 3,4-Dihydroxymandelaldehyde ⇌ 2 H+ + NADH + Dihydroxymandelic acid  (cytosol)
   Genes: gnl_DSMZ_unitig_0_quiver_consensus_1266793_1265372 or gnl_DSMZ_unitig_0_quiver_consensus_1271596_1270181 or gnl_DSMZ_unitig_0_quiver_consensus_2336076_2337554 or gnl_DSMZ_unitig_0_quiver_consensus_240730_242166 or gnl_DSMZ_unitig_0_quiver_consensus_2675802_2677316 or gnl_DSMZ_unitig_0_quiver_consensus_3129301_3130752 or gnl_DSMZ_unitig_0_quiver_consensus_3474489_3475952 or gnl_DSMZ_unitig_0_quiver_consensus_3929091_3930542 or gnl_DSMZ_unitig_0_quiver_consensus_398703_397282 or gnl_DSMZ_unitig_0_quiver_consensus_4062040_4060589 or gnl_DSMZ_unitig_0_quiver_consensus_4098407_4096932 or gnl_DSMZ_unitig_0_quiver_consensus_4192410_4190968 or gnl_DSMZ_unitig_0_quiver_consensus_4339104_4340543 or gnl_DSMZ_unitig_0_quiver_consensus_5575875_5574460 or gnl_DSMZ_unitig_0_quiver_consensus_5932850_5931411 or gnl_DSMZ_unitig_0_quiver_consensus_6231957_6233459 or gnl_DSMZ_unitig_0_quiver_consensus_6529508_6530965 or gnl_DSMZ_unitig_0_quiver_consensus_6630116_6631471 or gnl_DSMZ_unitig_0_quiver_consensus_6859512_6858040

13. 4-aminobutanal:NAD+ 1-oxidoreductase, EC 1.2.1.19, 1.5.1.35
   H2O + NAD + 4-Aminobutanal → 2 H+ + NADH + GABA  (cytosol)
   Genes: gnl_DSMZ_unitig_0_quiver_consensus_1266793_1265372 or gnl_DSMZ_unitig_0_quiver_consensus_1271596_1270181 or gnl_DSMZ_unitig_0_quiver_consensus_2336076_2337554 or gnl_DSMZ_unitig_0_quiver_consensus_240730_242166 or gnl_DSMZ_unitig_0_quiver_consensus_2675802_2677316 or gnl_DSMZ_unitig_0_quiver_consensus_3129301_3130752 or gnl_DSMZ_unitig_0_quiver_consensus_3474543_3475964 or gnl_DSMZ_unitig_0_quiver_consensus_3929091_3930542 or gnl_DSMZ_unitig_0_quiver_consensus_398718_397255 or gnl_DSMZ_unitig_0_quiver_consensus_4062040_4060589 or gnl_DSMZ_unitig_0_quiver_consensus_4098407_4096932 or gnl_DSMZ_unitig_0_quiver_consensus_4192410_4190968 or gnl_DSMZ_unitig_0_quiver_consensus_4339104_4340543 or gnl_DSMZ_unitig_0_quiver_consensus_5575875_5574460 or gnl_DSMZ_unitig_0_quiver_consensus_5932829_5931387 or gnl_DSMZ_unitig_0_quiver_consensus_6231957_6233459 or gnl_DSMZ_unitig_0_quiver_consensus_6529508_6530965 or gnl_DSMZ_unitig_0_quiver_consensus_6630116_6631471 or gnl_DSMZ_unitig_0_quiver_consensus_6859512_6858040

14. Phenethylamine:oxygen oxidoreductase (deaminating), EC 1.4.3.4, 1.4.3.9
   H2O + O2 + Phenethylamine → H2O2 + NH3 + alpha-Tolualdehyde  (cytosol)
   Genes: gnl_DSMZ_unitig_0_quiver_consensus_1566758_1568098

15. 5-Hydroxytryptamine:oxygen oxidoreductase(deaminating)(flavin-containing), EC 1.4.3.4, 1.4.3.9
   H2O + O2 + Serotonin → H2O2 + NH3 + 5-Hydroxyindoleacetaldehyde  (cytosol)
   Genes: gnl_DSMZ_unitig_0_quiver_consensus_1566758_1568098

16. 5-Hydroxyindoleacetaldehyde:NAD+ oxidoreductase, EC 1.2.1.3, 1.1.1.70
   H2O + NAD + 5-Hydroxyindoleacetaldehyde ⇌ 2 H+ + NADH + 5-Hydroxyindoleacetate  (cytosol)
   Genes: gnl_DSMZ_unitig_0_quiver_consensus_1266793_1265372 or gnl_DSMZ_unitig_0_quiver_consensus_1271596_1270181 or gnl_DSMZ_unitig_0_quiver_consensus_2336076_2337554 or gnl_DSMZ_unitig_0_quiver_consensus_240730_242166 or gnl_DSMZ_unitig_0_quiver_consensus_2675802_2677316 or gnl_DSMZ_unitig_0_quiver_consensus_3129301_3130752 or gnl_DSMZ_unitig_0_quiver_consensus_3474543_3475964 or gnl_DSMZ_unitig_0_quiver_consensus_3929091_3930542 or gnl_DSMZ_unitig_0_quiver_consensus_398718_397255 or gnl_DSMZ_unitig_0_quiver_consensus_4062040_4060589 or gnl_DSMZ_unitig_0_quiver_consensus_4098407_4096932 or gnl_DSMZ_unitig_0_quiver_consensus_4192410_4190968 or gnl_DSMZ_unitig_0_quiver_consensus_4339104_4340543 or gnl_DSMZ_unitig_0_quiver_consensus_5575875_5574460 or gnl_DSMZ_unitig_0_quiver_consensus_6231957_6233459 or gnl_DSMZ_unitig_0_quiver_consensus_6529508_6530965 or gnl_DSMZ_unitig_0_quiver_consensus_6630116_6631471 or gnl_DSMZ_unitig_0_quiver_consensus_6859512_6858040

17. 4-[(1R)-1-Hydroxy-2-(methylamino)ethyl]-1,2-benzenediol:oxygen oxidoreductase(deaminating)(flavin-containing), EC 1.4.3.4, 1.4.3.9
   H2O + O2 + L-Adrenaline → H2O2 + 3,4-Dihydroxymandelaldehyde + Methanamine  (cytosol)
   Genes: gnl_DSMZ_unitig_0_quiver_consensus_1566758_1568098

18. 2-Propyn-1-al:NAD+ oxidoreductase, EC 1.2.1.3, 1.1.1.70
   H2O + NAD + 2-Propyn-1-al ⇌ 2 H+ + NADH + Propynoate  (cytosol)
   Genes: gnl_DSMZ_unitig_0_quiver_consensus_1266793_1265372 or gnl_DSMZ_unitig_0_quiver_consensus_1271596_1270181 or gnl_DSMZ_unitig_0_quiver_consensus_2336076_2337554 or gnl_DSMZ_unitig_0_quiver_consensus_240730_242166 or gnl_DSMZ_unitig_0_quiver_consensus_2675802_2677316 or gnl_DSMZ_unitig_0_quiver_consensus_3129301_3130752 or gnl_DSMZ_unitig_0_quiver_consensus_3474543_3475964 or gnl_DSMZ_unitig_0_quiver_consensus_3929091_3930542 or gnl_DSMZ_unitig_0_quiver_consensus_398718_397255 or gnl_DSMZ_unitig_0_quiver_consensus_4062040_4060589 or gnl_DSMZ_unitig_0_quiver_consensus_4098407_4096932 or gnl_DSMZ_unitig_0_quiver_consensus_4192410_4190968 or gnl_DSMZ_unitig_0_quiver_consensus_4339104_4340543 or gnl_DSMZ_unitig_0_quiver_consensus_5575875_5574460 or gnl_DSMZ_unitig_0_quiver_consensus_6231957_6233459 or gnl_DSMZ_unitig_0_quiver_consensus_6529508_6530965 or gnl_DSMZ_unitig_0_quiver_consensus_6630116_6631471 or gnl_DSMZ_unitig_0_quiver_consensus_6859512_6858040

19. D-Glucuronolactone:NAD+ oxidoreductase, EC 1.2.1.3, 1.1.1.70
   2 H2O + NAD + Glucurone → 3 H+ + NADH + D-Glucarate  (cytosol)
   Genes: gnl_DSMZ_unitig_0_quiver_consensus_1266793_1265372 or gnl_DSMZ_unitig_0_quiver_consensus_1271596_1270181 or gnl_DSMZ_unitig_0_quiver_consensus_2336076_2337554 or gnl_DSMZ_unitig_0_quiver_consensus_240730_242166 or gnl_DSMZ_unitig_0_quiver_consensus_2675802_2677316 or gnl_DSMZ_unitig_0_quiver_consensus_3129301_3130752 or gnl_DSMZ_unitig_0_quiver_consensus_3474543_3475964 or gnl_DSMZ_unitig_0_quiver_consensus_3929091_3930542 or gnl_DSMZ_unitig_0_quiver_consensus_398718_397255 or gnl_DSMZ_unitig_0_quiver_consensus_4062040_4060589 or gnl_DSMZ_unitig_0_quiver_consensus_4098407_4096932 or gnl_DSMZ_unitig_0_quiver_consensus_4192410_4190968 or gnl_DSMZ_unitig_0_quiver_consensus_4339104_4340543 or gnl_DSMZ_unitig_0_quiver_consensus_5575875_5574460 or gnl_DSMZ_unitig_0_quiver_consensus_6231957_6233459 or gnl_DSMZ_unitig_0_quiver_consensus_6529508_6530965 or gnl_DSMZ_unitig_0_quiver_consensus_6630116_6631471 or gnl_DSMZ_unitig_0_quiver_consensus_6859512_6858040

20. 4-Trimethylammoniobutanal:NAD+ 1-oxidoreductase, EC 1.2.1.47
   H2O + NAD + 4-Trimethylammoniobutanal ⇌ 2 H+ + NADH + gamma-butyrobetaine  (cytosol)
   Genes: gnl_DSMZ_unitig_0_quiver_consensus_1266793_1265372 or gnl_DSMZ_unitig_0_quiver_consensus_1271599_1270178 or gnl_DSMZ_unitig_0_quiver_consensus_2336076_2337554 or gnl_DSMZ_unitig_0_quiver_consensus_240730_242166 or gnl_DSMZ_unitig_0_quiver_consensus_2675802_2677316 or gnl_DSMZ_unitig_0_quiver_consensus_3129301_3130752 or gnl_DSMZ_unitig_0_quiver_consensus_3474543_3475964 or gnl_DSMZ_unitig_0_quiver_consensus_3929091_3930542 or gnl_DSMZ_unitig_0_quiver_consensus_398703_397282 or gnl_DSMZ_unitig_0_quiver_consensus_4062040_4060589 or gnl_DSMZ_unitig_0_quiver_consensus_4098407_4096932 or gnl_DSMZ_unitig_0_quiver_consensus_4192410_4190968 or gnl_DSMZ_unitig_0_quiver_consensus_4339101_4340543 or gnl_DSMZ_unitig_0_quiver_consensus_4456539_4457882 or gnl_DSMZ_unitig_0_quiver_consensus_5575875_5574460 or gnl_DSMZ_unitig_0_quiver_consensus_5932829_5931387 or gnl_DSMZ_unitig_0_quiver_consensus_6231957_6233459 or gnl_DSMZ_unitig_0_quiver_consensus_6529508_6530965 or gnl_DSMZ_unitig_0_quiver_consensus_6630116_6631471 or gnl_DSMZ_unitig_0_quiver_consensus_6859512_6858040 or gnl_DSMZ_unitig_0_quiver_consensus_839521_840966

21. (S)-Methylmalonate semialdehyde:NAD+ oxidoreductase, EC 1.2.1.3, 1.1.1.70
   H2O + NAD + 3-Oxo-2-methylpropanoate ⇌ 2 H+ + NADH + Methylmalonate  (cytosol)
   Genes: gnl_DSMZ_unitig_0_quiver_consensus_1266793_1265372 or gnl_DSMZ_unitig_0_quiver_consensus_1271596_1270181 or gnl_DSMZ_unitig_0_quiver_consensus_2336076_2337554 or gnl_DSMZ_unitig_0_quiver_consensus_240730_242166 or gnl_DSMZ_unitig_0_quiver_consensus_2675802_2677316 or gnl_DSMZ_unitig_0_quiver_consensus_3129301_3130752 or gnl_DSMZ_unitig_0_quiver_consensus_3474543_3475964 or gnl_DSMZ_unitig_0_quiver_consensus_3929091_3930542 or gnl_DSMZ_unitig_0_quiver_consensus_398718_397255 or gnl_DSMZ_unitig_0_quiver_consensus_4062040_4060589 or gnl_DSMZ_unitig_0_quiver_consensus_4098407_4096932 or gnl_DSMZ_unitig_0_quiver_consensus_4192410_4190968 or gnl_DSMZ_unitig_0_quiver_consensus_4339104_4340543 or gnl_DSMZ_unitig_0_quiver_consensus_5575875_5574460 or gnl_DSMZ_unitig_0_quiver_consensus_6231957_6233459 or gnl_DSMZ_unitig_0_quiver_consensus_6529508_6530965 or gnl_DSMZ_unitig_0_quiver_consensus_6630116_6631471 or gnl_DSMZ_unitig_0_quiver_consensus_6859512_6858040

22. N-Acetylputrescine:oxygen oxidoreductase(deaminating)(flavin-containing), EC 1.4.3.4, 1.4.3.9
   H2O + O2 + N-Acetylputrescine → H2O2 + NH3 + N4-Acetylaminobutanal  (cytosol)
   Genes: gnl_DSMZ_unitig_0_quiver_consensus_1566758_1568098

23. N4-Acetylaminobutanal:NAD+ oxidoreductase, EC 1.2.1.3, 1.1.1.70
   H2O + NAD + N4-Acetylaminobutanal ⇌ 2 H+ + NADH + 4-Acetamidobutanoate  (cytosol)
   Genes: gnl_DSMZ_unitig_0_quiver_consensus_1266793_1265372 or gnl_DSMZ_unitig_0_quiver_consensus_1271596_1270181 or gnl_DSMZ_unitig_0_quiver_consensus_2336076_2337554 or gnl_DSMZ_unitig_0_quiver_consensus_240730_242166 or gnl_DSMZ_unitig_0_quiver_consensus_2675802_2677316 or gnl_DSMZ_unitig_0_quiver_consensus_3129301_3130752 or gnl_DSMZ_unitig_0_quiver_consensus_3474543_3475964 or gnl_DSMZ_unitig_0_quiver_consensus_3929091_3930542 or gnl_DSMZ_unitig_0_quiver_consensus_398718_397255 or gnl_DSMZ_unitig_0_quiver_consensus_4062040_4060589 or gnl_DSMZ_unitig_0_quiver_consensus_4098407_4096932 or gnl_DSMZ_unitig_0_quiver_consensus_4192410_4190968 or gnl_DSMZ_unitig_0_quiver_consensus_4339104_4340543 or gnl_DSMZ_unitig_0_quiver_consensus_5575875_5574460 or gnl_DSMZ_unitig_0_quiver_consensus_6231957_6233459 or gnl_DSMZ_unitig_0_quiver_consensus_6529508_6530965 or gnl_DSMZ_unitig_0_quiver_consensus_6630116_6631471 or gnl_DSMZ_unitig_0_quiver_consensus_6859512_6858040

24. Imidazole acetaldehyde:NAD+ oxidoreductase, EC 1.2.1.3, 1.1.1.70
   H2O + NAD + Imidazole acetaldehyde ⇌ 2 H+ + NADH + 4-Imidazoleacetate  (cytosol)
   Genes: gnl_DSMZ_unitig_0_quiver_consensus_1266793_1265372 or gnl_DSMZ_unitig_0_quiver_consensus_1271596_1270181 or gnl_DSMZ_unitig_0_quiver_consensus_2336076_2337554 or gnl_DSMZ_unitig_0_quiver_consensus_240730_242166 or gnl_DSMZ_unitig_0_quiver_consensus_2675802_2677316 or gnl_DSMZ_unitig_0_quiver_consensus_3129301_3130752 or gnl_DSMZ_unitig_0_quiver_consensus_3474543_3475964 or gnl_DSMZ_unitig_0_quiver_consensus_3929091_3930542 or gnl_DSMZ_unitig_0_quiver_consensus_398718_397255 or gnl_DSMZ_unitig_0_quiver_consensus_4062040_4060589 or gnl_DSMZ_unitig_0_quiver_consensus_4098407_4096932 or gnl_DSMZ_unitig_0_quiver_consensus_4192410_4190968 or gnl_DSMZ_unitig_0_quiver_consensus_4339104_4340543 or gnl_DSMZ_unitig_0_quiver_consensus_5575875_5574460 or gnl_DSMZ_unitig_0_quiver_consensus_6231957_6233459 or gnl_DSMZ_unitig_0_quiver_consensus_6529508_6530965 or gnl_DSMZ_unitig_0_quiver_consensus_6630116_6631471 or gnl_DSMZ_unitig_0_quiver_consensus_6859512_6858040

25. 4-(2-Aminoethyl)-1,2-benzenediol:oxygen oxidoreductase(deaminating)(flavin-containing), EC 1.4.3.4, 1.4.3.9
   H2O + O2 + Dopamine → H2O2 + NH3 + Protocatechuatealdehyde  (cytosol)
   Genes: gnl_DSMZ_unitig_0_quiver_consensus_1566758_1568098

26. 3,4-Dihydroxyphenylacetaldehyde:NAD+ oxidoreductase, EC 1.2.1.5
   H2O + NAD + Protocatechuatealdehyde ⇌ 2 H+ + NADH + Homoprotocatechuate  (cytosol)
   Genes: gnl_DSMZ_unitig_0_quiver_consensus_1266850_1265372 or gnl_DSMZ_unitig_0_quiver_consensus_1271596_1270181 or gnl_DSMZ_unitig_0_quiver_consensus_2336076_2337554 or gnl_DSMZ_unitig_0_quiver_consensus_240730_242166 or gnl_DSMZ_unitig_0_quiver_consensus_2675802_2677316 or gnl_DSMZ_unitig_0_quiver_consensus_3129301_3130752 or gnl_DSMZ_unitig_0_quiver_consensus_3474489_3475952 or gnl_DSMZ_unitig_0_quiver_consensus_3929091_3930542 or gnl_DSMZ_unitig_0_quiver_consensus_398703_397282 or gnl_DSMZ_unitig_0_quiver_consensus_4062040_4060589 or gnl_DSMZ_unitig_0_quiver_consensus_4098407_4096932 or gnl_DSMZ_unitig_0_quiver_consensus_4192410_4190962 or gnl_DSMZ_unitig_0_quiver_consensus_4339104_4340543 or gnl_DSMZ_unitig_0_quiver_consensus_5575875_5574460 or gnl_DSMZ_unitig_0_quiver_consensus_5932829_5931387 or gnl_DSMZ_unitig_0_quiver_consensus_6231957_6233459 or gnl_DSMZ_unitig_0_quiver_consensus_6529499_6530944 or gnl_DSMZ_unitig_0_quiver_consensus_6630116_6631471 or gnl_DSMZ_unitig_0_quiver_consensus_6859512_6858040

27. 3alpha,7alpha-Dihydroxy-5beta-cholestan-26-al:NAD+ oxidoreductase, EC 1.2.1.3, 1.1.1.70
   H2O + NAD + 3alpha,7alpha-Dihydroxy-5beta-cholestan-26-al ⇌ 2 H+ + NADH + 3alpha,7alpha-Dihydroxy-5beta-cholestanate  (cytosol)
   Genes: gnl_DSMZ_unitig_0_quiver_consensus_1266793_1265372 or gnl_DSMZ_unitig_0_quiver_consensus_1271596_1270181 or gnl_DSMZ_unitig_0_quiver_consensus_2336076_2337554 or gnl_DSMZ_unitig_0_quiver_consensus_240730_242166 or gnl_DSMZ_unitig_0_quiver_consensus_2675802_2677316 or gnl_DSMZ_unitig_0_quiver_consensus_3129301_3130752 or gnl_DSMZ_unitig_0_quiver_consensus_3474543_3475964 or gnl_DSMZ_unitig_0_quiver_consensus_3929091_3930542 or gnl_DSMZ_unitig_0_quiver_consensus_398718_397255 or gnl_DSMZ_unitig_0_quiver_consensus_4062040_4060589 or gnl_DSMZ_unitig_0_quiver_consensus_4098407_4096932 or gnl_DSMZ_unitig_0_quiver_consensus_4192410_4190968 or gnl_DSMZ_unitig_0_quiver_consensus_4339104_4340543 or gnl_DSMZ_unitig_0_quiver_consensus_5575875_5574460 or gnl_DSMZ_unitig_0_quiver_consensus_6231957_6233459 or gnl_DSMZ_unitig_0_quiver_consensus_6529508_6530965 or gnl_DSMZ_unitig_0_quiver_consensus_6630116_6631471 or gnl_DSMZ_unitig_0_quiver_consensus_6859512_6858040

28. N-Methylhistamine:oxygen oxidoreductase (deaminating) (copper-containing), EC 1.4.3.4, 1.4.3.9
   H2O + O2 + 3-Methylhistamine → H2O2 + NH3 + Methylimidazoleacetaldehyde  (cytosol)
   Genes: gnl_DSMZ_unitig_0_quiver_consensus_1566758_1568098

29. 3-Methoxytyramine:oxygen oxidoreductase (deaminating) (copper-containing), EC 1.4.3.4, 1.4.3.9
   H2O + O2 + 3-Methoxytyramine → H2O2 + NH3 + 3-Methoxy-4-hydroxyphenylacetaldehyde  (cytosol)
   Genes: gnl_DSMZ_unitig_0_quiver_consensus_1566758_1568098

30. L-Normetanephrine:oxygen oxidoreductase (deaminating) (copper-containing), EC 1.4.3.4, 1.4.3.9
   H2O + O2 + L-Normetanephrine → H2O2 + NH3 + 3-Methoxy-4-hydroxyphenylglycolaldehyde  (cytosol)
   Genes: gnl_DSMZ_unitig_0_quiver_consensus_1566758_1568098

31. 3-Methoxy-4-hydroxyphenylglycolaldehyde:NAD+ oxidoreductase, EC 1.2.1.5
   H2O + NAD + 3-Methoxy-4-hydroxyphenylglycolaldehyde ⇌ 2 H+ + NADH + Vanillylmandelic acid  (cytosol)
   Genes: gnl_DSMZ_unitig_0_quiver_consensus_1266793_1265372 or gnl_DSMZ_unitig_0_quiver_consensus_1271596_1270181 or gnl_DSMZ_unitig_0_quiver_consensus_2336076_2337554 or gnl_DSMZ_unitig_0_quiver_consensus_240730_242166 or gnl_DSMZ_unitig_0_quiver_consensus_2675802_2677316 or gnl_DSMZ_unitig_0_quiver_consensus_3129301_3130752 or gnl_DSMZ_unitig_0_quiver_consensus_3474489_3475952 or gnl_DSMZ_unitig_0_quiver_consensus_3929091_3930542 or gnl_DSMZ_unitig_0_quiver_consensus_398703_397282 or gnl_DSMZ_unitig_0_quiver_consensus_4062040_4060589 or gnl_DSMZ_unitig_0_quiver_consensus_4098407_4096932 or gnl_DSMZ_unitig_0_quiver_consensus_4192410_4190968 or gnl_DSMZ_unitig_0_quiver_consensus_4339104_4340543 or gnl_DSMZ_unitig_0_quiver_consensus_5575875_5574460 or gnl_DSMZ_unitig_0_quiver_consensus_5932850_5931411 or gnl_DSMZ_unitig_0_quiver_consensus_6231957_6233459 or gnl_DSMZ_unitig_0_quiver_consensus_6529508_6530965 or gnl_DSMZ_unitig_0_quiver_consensus_6630116_6631471 or gnl_DSMZ_unitig_0_quiver_consensus_6859512_6858040

32. L-Metanephrine:oxygen oxidoreductase (deaminating) (flavin-containing), EC 1.4.3.4, 1.4.3.9
   H2O + O2 + L-Metanephrine → H2O2 + Methanamine + 3-Methoxy-4-hydroxyphenylglycolaldehyde  (cytosol)
   Genes: gnl_DSMZ_unitig_0_quiver_consensus_1566758_1568098

33. 3-Hydroxykynurenamine:oxygen oxidoreductase(deaminating)(flavin-containing), EC 1.4.3.4, 1.4.3.9
   O2 + 3-Hydroxykynurenamine → H2O2 + NH3 + Quinoline-4,8-diol  (cytosol)
   Genes: gnl_DSMZ_unitig_0_quiver_consensus_1566758_1568098

34. 5-Hydroxykynurenamine:oxygen oxidoreductase(deaminating)(flavin-containing), EC 1.4.3.4, 1.4.3.9
   O2 + 5-Hydroxykynurenamine → H2O2 + NH3 + Quinoline-4,6-diol  (cytosol)
   Genes: gnl_DSMZ_unitig_0_quiver_consensus_1566758_1568098

35. Chloroacetaldehyde:NAD+ oxidoreductase, EC 1.2.1.3, 1.1.1.70
   H2O + NAD + 2-Chloroethanal ⇌ 2 H+ + NADH + Chloroacetic acid  (cytosol)
   Genes: gnl_DSMZ_unitig_0_quiver_consensus_1266793_1265372 or gnl_DSMZ_unitig_0_quiver_consensus_1271596_1270181 or gnl_DSMZ_unitig_0_quiver_consensus_2336076_2337554 or gnl_DSMZ_unitig_0_quiver_consensus_240730_242166 or gnl_DSMZ_unitig_0_quiver_consensus_2675802_2677316 or gnl_DSMZ_unitig_0_quiver_consensus_3129301_3130752 or gnl_DSMZ_unitig_0_quiver_consensus_3474543_3475964 or gnl_DSMZ_unitig_0_quiver_consensus_3929091_3930542 or gnl_DSMZ_unitig_0_quiver_consensus_398718_397255 or gnl_DSMZ_unitig_0_quiver_consensus_4062040_4060589 or gnl_DSMZ_unitig_0_quiver_consensus_4098407_4096932 or gnl_DSMZ_unitig_0_quiver_consensus_4192410_4190968 or gnl_DSMZ_unitig_0_quiver_consensus_4339104_4340543 or gnl_DSMZ_unitig_0_quiver_consensus_5575875_5574460 or gnl_DSMZ_unitig_0_quiver_consensus_6231957_6233459 or gnl_DSMZ_unitig_0_quiver_consensus_6529508_6530965 or gnl_DSMZ_unitig_0_quiver_consensus_6630116_6631471 or gnl_DSMZ_unitig_0_quiver_consensus_6859512_6858040

36. Aldehyde:NAD+ oxidoreductase, EC 1.2.1.3, 1.1.1.70
   H2O + NAD + Perillaldehyde ⇌ 2 H+ + NADH + Perillic acid  (cytosol)
   Genes: gnl_DSMZ_unitig_0_quiver_consensus_1266793_1265372 or gnl_DSMZ_unitig_0_quiver_consensus_1271596_1270181 or gnl_DSMZ_unitig_0_quiver_consensus_2336076_2337554 or gnl_DSMZ_unitig_0_quiver_consensus_240730_242166 or gnl_DSMZ_unitig_0_quiver_consensus_2675802_2677316 or gnl_DSMZ_unitig_0_quiver_consensus_3129301_3130752 or gnl_DSMZ_unitig_0_quiver_consensus_3474543_3475964 or gnl_DSMZ_unitig_0_quiver_consensus_3929091_3930542 or gnl_DSMZ_unitig_0_quiver_consensus_398718_397255 or gnl_DSMZ_unitig_0_quiver_consensus_4062040_4060589 or gnl_DSMZ_unitig_0_quiver_consensus_4098407_4096932 or gnl_DSMZ_unitig_0_quiver_consensus_4192410_4190968 or gnl_DSMZ_unitig_0_quiver_consensus_4339104_4340543 or gnl_DSMZ_unitig_0_quiver_consensus_5575875_5574460 or gnl_DSMZ_unitig_0_quiver_consensus_6231957_6233459 or gnl_DSMZ_unitig_0_quiver_consensus_6529508_6530965 or gnl_DSMZ_unitig_0_quiver_consensus_6630116_6631471 or gnl_DSMZ_unitig_0_quiver_consensus_6859512_6858040

37. 1-octanal dehydrogenase (NAD+), EC 1.2.1.3, 1.1.1.70
   H2O + NAD + octanal ⇌ 2 H+ + NADH + octanoate  (cytosol)
   Genes: gnl_DSMZ_unitig_0_quiver_consensus_1266793_1265372 or gnl_DSMZ_unitig_0_quiver_consensus_1271596_1270181 or gnl_DSMZ_unitig_0_quiver_consensus_2336076_2337554 or gnl_DSMZ_unitig_0_quiver_consensus_240730_242166 or gnl_DSMZ_unitig_0_quiver_consensus_2675802_2677316 or gnl_DSMZ_unitig_0_quiver_consensus_3129301_3130752 or gnl_DSMZ_unitig_0_quiver_consensus_3474543_3475964 or gnl_DSMZ_unitig_0_quiver_consensus_3929091_3930542 or gnl_DSMZ_unitig_0_quiver_consensus_398718_397255 or gnl_DSMZ_unitig_0_quiver_consensus_4062040_4060589 or gnl_DSMZ_unitig_0_quiver_consensus_4098407_4096932 or gnl_DSMZ_unitig_0_quiver_consensus_4192410_4190968 or gnl_DSMZ_unitig_0_quiver_consensus_4339104_4340543 or gnl_DSMZ_unitig_0_quiver_consensus_5575875_5574460 or gnl_DSMZ_unitig_0_quiver_consensus_6231957_6233459 or gnl_DSMZ_unitig_0_quiver_consensus_6529508_6530965 or gnl_DSMZ_unitig_0_quiver_consensus_6630116_6631471 or gnl_DSMZ_unitig_0_quiver_consensus_6859512_6858040

38. fatty aldehyde dehydrogenase, EC 1.2.1.3, 1.1.1.70
   H2O + NAD + 1-Octanal ⇌ 2 H+ + NADH + octanoate  (cytosol)
   Genes: gnl_DSMZ_unitig_0_quiver_consensus_1266793_1265372 or gnl_DSMZ_unitig_0_quiver_consensus_1271596_1270181 or gnl_DSMZ_unitig_0_quiver_consensus_2336076_2337554 or gnl_DSMZ_unitig_0_quiver_consensus_240730_242166 or gnl_DSMZ_unitig_0_quiver_consensus_2675802_2677316 or gnl_DSMZ_unitig_0_quiver_consensus_3129301_3130752 or gnl_DSMZ_unitig_0_quiver_consensus_3474543_3475964 or gnl_DSMZ_unitig_0_quiver_consensus_3929091_3930542 or gnl_DSMZ_unitig_0_quiver_consensus_398718_397255 or gnl_DSMZ_unitig_0_quiver_consensus_4062040_4060589 or gnl_DSMZ_unitig_0_quiver_consensus_4098407_4096932 or gnl_DSMZ_unitig_0_quiver_consensus_4192410_4190968 or gnl_DSMZ_unitig_0_quiver_consensus_4339104_4340543 or gnl_DSMZ_unitig_0_quiver_consensus_5575875_5574460 or gnl_DSMZ_unitig_0_quiver_consensus_6231957_6233459 or gnl_DSMZ_unitig_0_quiver_consensus_6529508_6530965 or gnl_DSMZ_unitig_0_quiver_consensus_6630116_6631471 or gnl_DSMZ_unitig_0_quiver_consensus_6859512_6858040

39. didemethylcitalopram:oxygen oxidoreductase(deaminating)(flavin-containing), EC 1.4.3.4, 1.4.3.9
   H2O + O2 + Didemethylcitalopram → H2O2 + NH3 + Citalopram aldehyde  (cytosol)
   Genes: gnl_DSMZ_unitig_0_quiver_consensus_1566758_1568098

40. Citalopram:oxygen oxidoreductase(deaminating)(flavin-containing), EC 1.4.3.4, 1.4.3.9
   H2O + O2 + Citalopram → H2O2 + Citalopram aldehyde + (CH3)2NH  (cytosol)
   Genes: gnl_DSMZ_unitig_0_quiver_consensus_1566758_1568098

41. Demethylcitalopram:oxygen oxidoreductase(deaminating)(flavin-containing), EC 1.4.3.4, 1.4.3.9
   H2O + O2 + Demethylcitalopram → H2O2 + Methanamine + Citalopram aldehyde  (cytosol)
   Genes: gnl_DSMZ_unitig_0_quiver_consensus_1566758_1568098

42. 3-Butyn-1-al:NAD+ oxidoreductase, EC 1.2.1.3, 1.1.1.70
   H2O + NAD + 3-Butyn-1-al ⇌ 2 H+ + NADH + 3-Butynoate  (cytosol)
   Genes: gnl_DSMZ_unitig_0_quiver_consensus_1266793_1265372 or gnl_DSMZ_unitig_0_quiver_consensus_1271596_1270181 or gnl_DSMZ_unitig_0_quiver_consensus_2336076_2337554 or gnl_DSMZ_unitig_0_quiver_consensus_240730_242166 or gnl_DSMZ_unitig_0_quiver_consensus_2675802_2677316 or gnl_DSMZ_unitig_0_quiver_consensus_3129301_3130752 or gnl_DSMZ_unitig_0_quiver_consensus_3474543_3475964 or gnl_DSMZ_unitig_0_quiver_consensus_3929091_3930542 or gnl_DSMZ_unitig_0_quiver_consensus_398718_397255 or gnl_DSMZ_unitig_0_quiver_consensus_4062040_4060589 or gnl_DSMZ_unitig_0_quiver_consensus_4098407_4096932 or gnl_DSMZ_unitig_0_quiver_consensus_4192410_4190968 or gnl_DSMZ_unitig_0_quiver_consensus_4339104_4340543 or gnl_DSMZ_unitig_0_quiver_consensus_5575875_5574460 or gnl_DSMZ_unitig_0_quiver_consensus_6231957_6233459 or gnl_DSMZ_unitig_0_quiver_consensus_6529508_6530965 or gnl_DSMZ_unitig_0_quiver_consensus_6630116_6631471 or gnl_DSMZ_unitig_0_quiver_consensus_6859512_6858040

Subsystem: L-tryptophan degradation X (mammalian, via tryptamine)